Histidine Metabolism in Klebsiella pneumoniae
Subsystem of all_models_refined (auz107/DS_Lab), a genome-scale metabolic model of Klebsiella pneumoniae. It holds 15 reactions and 14 genes.

1. phosphoribosylpyrophosphate synthetase, EC 2.7.6.1
   ATP + alpha-D-Ribose 5-phosphate <-> AMP + H+ + 5-Phospho-alpha-D-ribose 1-diphosphate  (cytosol)
   Genes: KPN_02238

2. ATP phosphoribosyltransferase, EC 2.4.2.17
   ATP + 5-Phospho-alpha-D-ribose 1-diphosphate -> Diphosphate + 1-(5-Phosphoribosyl)-ATP  (cytosol)
   Genes: KPN_02475

3. phosphoribosyl-ATP pyrophosphatase, EC 3.6.1.31
   H2O + 1-(5-Phosphoribosyl)-ATP -> H+ + Diphosphate + 1-(5-Phosphoribosyl)-AMP  (cytosol)
   Genes: KPN_02482

4. phosphoribosyl-AMP cyclohydrolase, EC 3.5.4.19
   H2O + 1-(5-Phosphoribosyl)-AMP -> 1-(5-Phosphoribosyl)-5-[(5-phosphoribosylamino)methylideneamino]imidazole-4-carboxamide  (cytosol)
   Genes: KPN_02482

5. 1-(5-phosphoribosyl)-5-[(5-phosphoribosylamino)methylideneamino)imidazole-4-carboxamide isomerase, EC 5.3.1.16
   1-(5-Phosphoribosyl)-5-[(5-phosphoribosylamino)methylideneamino]imidazole-4-carboxamide <-> 5-[(5-phospho-1-deoxyribulos-1-ylamino)methylideneamino]-1-(5-phosphoribosyl)imidazole-4-carboxamide  (cytosol)
   Genes: KPN_02480

6. Imidazole-glycerol-3-phosphate synthase, EC 2.4.2.-, 4.1.3.-, 4.3.2.
   L-Glutamine + 5-[(5-phospho-1-deoxyribulos-1-ylamino)methylideneamino]-1-(5-phosphoribosyl)imidazole-4-carboxamide -> 5-Amino-1-(5-Phospho-D-ribosyl)imidazole-4-carboxamide + D-erythro-1-(Imidazol-4-yl)glycerol 3-phosphate + L-Glutamate + H+  (cytosol)
   Genes: KPN_02481 and KPN_02479

7. imidazoleglycerol-phosphate dehydratase, EC 4.2.1.19
   D-erythro-1-(Imidazol-4-yl)glycerol 3-phosphate -> H2O + 3-(Imidazol-4-yl)-2-oxopropyl phosphate  (cytosol)
   Genes: KPN_02478

8. histidinol-phosphate transaminase, EC 2.6.1.9
   L-Glutamate + 3-(Imidazol-4-yl)-2-oxopropyl phosphate -> 2-Oxoglutarate + L-Histidinol phosphate  (cytosol)
   Genes: KPN_02477

9. histidinol-phosphatase, EC 3.1.3.15
   H2O + L-Histidinol phosphate -> L-Histidinol + Phosphate  (cytosol)
   Genes: KPN_02478

10. histidinol dehydrogenase, EC 1.1.1.23
   H2O + L-Histidinol + 2 NAD+ -> 3 H+ + L-Histidine + 2 NADH  (cytosol)
   Genes: KPN_02476

11. histidase r, EC 4.3.1.3
   L-Histidine <-> Ammonium + Urocanate  (cytosol)
   Genes: KPN_00796

12. urocanase, EC 4.2.1.49
   H2O + Urocanate -> 4-Imidazolone-5-propanoate  (cytosol)
   Genes: KPN_00795

13. imidazolonepropionase, EC 3.5.2, 3.5.2.7
   4-Imidazolone-5-propanoate + H2O -> N-Formimidoyl-L-glutamate + H+  (cytosol)
   Genes: KPN_00792

14. formimidoylglutamase, EC 3.5.3.8
   N-Formimidoyl-L-glutamate + H+ + H2O -> Formamide + L-Glutamate  (cytosol)
   Genes: KPN_00793

15. formamidase, EC 3.5.1.49
   Formamide + H2O -> Formate + Ammonium  (cytosol)
   Genes: KPN_01770

Genes: KPN_02475, KPN_00793, KPN_01770, KPN_00796, KPN_02476, KPN_02478, KPN_02477, KPN_02481, KPN_02479, KPN_00792, KPN_02482, KPN_02480, KPN_02238, KPN_00795